One subsystem of ModelinRefCondition_ade (SystemsBioinformatics/cbmpy), a genome-scale metabolic model of an organism or community that the file does not name: 6 reactions.
The model file names no subsystems; reactions are grouped by the subsystem or pathway that their identifiers have in BiGG, VMH, KEGG or MetaCyc, so a group may be only a fragment of its pathway.

reaction | equation | compartment | EC | gene rule | PMID
alanine racemase | L-Alanine ⇌ D-Alanine | cytosol | 5.1.1.1 | - | -
aspartate-semialdehyde dehydrogenase, irreversible | H+ + NADPH + 4-Phospho-L-aspartate → NADP+ + Phosphate + L-Aspartate 4-semialdehyde | cytosol | - | - | -
L-asparaginase | H2O + L-Asparagine → L-Aspartate + Ammonium | cytosol | 3.5.1.1, 3.5.1.38, 3.5.5.4 | - | -
aspartate transaminase | 2-Oxoglutarate + L-Aspartate ⇌ L-Glutamate + Oxaloacetate | cytosol | 2.6.1.1 | - | -
L-aspartate oxidase | L-Aspartate + H2O + O2 → Ammonium + Oxaloacetate + Hydrogen peroxide | cytosol | 1.4.3.16, 1.4.3.2 | - | -
asparagine synthase (glutamine-hydrolysing) | ATP + H2O + L-Glutamine + L-Aspartate → H+ + Diphosphate + L-Glutamate + AMP + L-Asparagine | cytosol | 6.3.5.4 | - | -

Subsystem: Alanine and Aspartate Metabolism